Pyrimidine catabolism in an organism or community that the file does not name
Subsystem of SRR9206471.asm1 (Gibbons-Lab/2021_microbiome_course_data), a genome-scale metabolic model of an organism or community that the file does not name. It holds 3 reactions and 3 genes.
The model file names no subsystems; reactions are grouped by the subsystem or pathway that their identifiers have in BiGG, VMH, KEGG or MetaCyc, so a group may be only a fragment of its pathway.

1. Dihydropyrimidinase (dihydrothymine), EC 3.5.2.2
   5,6-Dihydrothymine + H2O => 3-Ureidoisobutyrate + H+  (cytosol)
   Genes: k141_155_30

2. Dihydrouracil dehydrogenase (NADP), EC 1.3.1.2
   5,6-dihydrouracil + NADP+ <=> H+ + NADPH + Uracil  (cytosol)
   Genes: k141_98_37 or (k141_83_30 and k141_98_37)

3. Dihydrothymin dehydrogenase (NADP), EC 1.3.1.2
   5,6-Dihydrothymine + NADP+ <=> H+ + NADPH + Thymine  (cytosol)
   Genes: k141_98_37 or (k141_83_30 and k141_98_37)